AGORA2 Enterococcus saccharolyticus DSM8903: Reactions with no subsystem
Organism: Enterococcus saccharolyticus DSM8903
9 reactions and 9 genes.

- ADP [cytosol] + 4 H+ [extracellular space] + phosphate [cytosol] -> ATP [cytosol] + H2O [cytosol] + 3 H+ [cytosol]. ATP synthase (four protons for one ATP) (EC 3.6.3.14), encoded by unknown gene and g.1031.peg.1843 and g.1031.peg.1254 and unknown gene and g.1031.peg.1268 and unknown gene and g.1031.peg.1253 and g.1031.peg.1090 and unknown gene.
- H+ + NADH + Riboflavin -> NAD+ + Reduced riboflavin in the cytosol. flavin reductase (NAD) (EC 1.5.1.36, 1.5.1.41), encoded by g.1031.peg.1466.
- H+ + NADH + Ubiquinone-8 -> NAD+ + Ubiquinol-8 in the cytosol. NADH dehydrogenase (ubiquinone-8 ) (EC 1.6.5.3), encoded by g.1031.peg.1722 or g.1031.peg.2414.
- 2-Demethylmenaquinone 8 + H+ + NADH -> 2-Demethylmenaquinol 8 + NAD+ in the cytosol. NADH dehydrogenase (demethylmenaquinone-8 & 0 protons) (EC 1.6.5.3), encoded by g.1031.peg.1722 or g.1031.peg.2414.
- H+ + Menaquinone 8 + NADH -> Menaquinol 8 + NAD+ in the cytosol. NADH dehydrogenase (menaquinone-8 & 0 protons) (EC 1.6.5.3), encoded by g.1031.peg.1722 or g.1031.peg.2414.
- 2 H+ [cytosol] + Menaquinol 8 [cytosol] + Nitrate [cytosol] -> H2O [cytosol] + 2 H+ [extracellular space] + Menaquinone 8 [cytosol] + Nitrite [cytosol]. Nitrate reductase (Menaquinol-8) (EC 1.7.99.4), encoded by g.1031.peg.1101.
- 0.0079397 10-Formyltetrahydrofolate + 0.0079397 2-Demethylmenaquinone 8 + 0.0079397 5-Methyltetrahydrofolate + 0.0079397 acyl carrier protein + 0.0018061 Peptidoglycan polymer (n subunits) + 0.0079397 Adenosylcobalamin + 0.0018061 Anteisoheptadecanoyllipoteichoic acid (n=24), linked, unsubstituted + 0.0018061 Anteisoheptadecanoyllipoteichoic acid (n=24), linked, N-acetyl-D-glucosamine + 0.0018061 Anteisoheptadecanoyllipoteichoic acid (n=24), linked, D-alanine substituted + 0.0018061 Anteisoheptadecanoyllipoteichoic acid (n=24), linked, glucose substituted + 0.26756 L-alanine + 0.0079397 S-Adenosyl-L-methionine + 0.1934 L-arginine + 0.14833 L-asparagine + 0.14833 L-aspartate + 41.2914 ATP + 0.0079397 calcium(2+) + 0.0079397 Chloride + 0.0085871 cardiolipin (tetraoctadecanoyl, n-C18:0) + 0.0085871 cardiolipin (14-methyl-hexadecanoyl, anteiso-C17) + 0.0085871 cardiolipin (15-methyl-hexadecanoyl, iso-C17) + 0.0079397 CoA + 0.0079397 Co2+ + 0.026124 CTP + 0.0079397 Cu2+ + 0.056954 L-cysteine + 0.017402 dATP + 0.0094754 dCTP + 0.0094754 dGTP + DNA replication + 0.017402 dTTP + 0.0079397 FAD + 0.0079397 Fe2+ + 0.0079397 Fe3+ + 0.26101 L-glutamine + 0.26101 L-glutamate + 0.40933 Glycine + 0.0018061 glycerol teichoic acid (n=45), linked, unsubstituted + 0.0018061 glycerol teichoic acid (n=45), linked, D-ala substituted + 0.0018061 glycerol teichoic acid (n=45), linked, glucose substituted + 0.0079397 Reduced glutathione + 0.042403 GTP + 41.257 H+ + 0.081948 L-histidine + 0.0018061 Isoheptadecanoyllipoteichoic acid (n=24), linked, unsubstituted + 0.0018061 Isoheptadecanoyllipoteichoic acid (n=24), linked, N-acetyl-D-glucosamine + 0.0018061 Isoheptadecanoyllipoteichoic acid (n=24), linked, D-alanine substituted + 0.0018061 Isoheptadecanoyllipoteichoic acid (n=24), linked, glucose substituted + 0.27043 L-isoleucine + 0.0079397 potassium + 0.34746 L-leucine + 0.3237 L-lysine + 0.1135 L-methionine + 0.0079397 magnesium + 0.0079397 Mn2+ + 0.0079397 Menaquinone 8 + 0.0079397 NAD+ + 0.0079397 NADP+ + 0.0085871 phosphatidylethanolamine (dioctadecanoyl, n-C18:0) + 0.0085871 Phosphatidylethanolamine (14-methyl-hexadecanoyl, anteiso-C17) + 0.0085871 Phosphatidylethanolamine (15-methyl-hexadecanoyl, iso-C17) + 0.0085871 Phosphatidylglycerol (dioctadecanoyl, n-C18:0) + 0.0085871 Phosphatidylglycerol (14-methyl-hexadecanoyl, anteiso-C17) + 0.0085871 Phosphatidylglycerol (15-methyl-hexadecanoyl, iso-C17) + 0.17619 L-phenylalanine + 0.0079397 Protoheme + 0.16103 L-proline + Protein biosynthesis + 0.0079397 Putrescine + 0.0079397 Pyridoxal 5-phosphate + 0.0079397 Ubiquinone-8 + 0.0079397 Riboflavin + RNA transcription + 0.21675 L-serine + 0.0079397 Siroheme + 0.0079397 sulfate + 0.0079397 Spermidine + 0.0018061 Stearoyllipoteichoic acid (n=24), linked, unsubstituted + 0.0018061 Stearoyllipoteichoic acid (n=24), linked, N-acetyl-D-glucosamine + 0.0018061 Stearoyllipoteichoic acid (n=24), linked, D-alanine substituted + 0.0018061 Stearoyllipoteichoic acid (n=24), linked, glucose substituted + 0.0018061 minor teichoic acid (acetylgalactosamine glucose phosphate, n=30) + 0.0079397 5,6,7,8-Tetrahydrofolate + 0.0079397 Thiamine diphosphate + 0.18684 L-threonine + 0.054496 L-tryptophan + 0.11104 L-tyrosine + 0.0018061 Undecaprenyl diphosphate + 0.001806 UDP-D-glucuronate + 0.028225 UTP + 0.30772 L-valine + 0.0079397 Zinc -> 0.0072242 Peptidoglycan polymer (n-1 subunits) + 41.257 ADP + 0.0079397 apoprotein + Produced biomass + 0.0079397 Cobinamide + 0.0079397 5,6-Dimethylbenzimidazole + 45.354 H2O + 41.2491 phosphate + 0.1849 Diphosphate in the cytosol. biomass063, no gene assigned.
- 5 H+ + 3 NADH + Nitrite -> 2 H2O + 3 NAD+ + Ammonium in the cytosol. nitrite Reductase (NADH) (EC 1.7.1.15), encoded by unknown gene and g.1031.peg.1101 and unknown gene.
- 5 H+ + 3 NADPH + Nitrite -> 2 H2O + 3 NADP+ + Ammonium in the cytosol. Nitrite reductase (NADP) (EC 1.7.1.4), encoded by g.1031.peg.1101.

Genes: g.1031.peg.1843, g.1031.peg.1254, g.1031.peg.1268, g.1031.peg.1253, g.1031.peg.1090, g.1031.peg.1466, g.1031.peg.1722, g.1031.peg.2414, g.1031.peg.1101